One subsystem of AGORA2 Escherichia coli DEC2E, a genome-scale metabolic model of Escherichia coli DEC2E, version 2.01: 29 reactions and 32 genes.

- chorismate + L-glutamine -> 4-amino-4-deoxychorismate + L-glutamate in the cytosol. 4-amino-4-deoxychorismate synthase (EC 2.6.1.85), encoded by 868142.3.1586_22.peg or 868142.3.3458_21.peg.
- 4-amino-4-deoxychorismate -> 4-Aminobenzoate + proton + Pyruvate in the cytosol. 4-aminobenzoate synthase (EC 4.1.3.38), encoded by 868142.3.844.peg.
- 2-Amino-4-hydroxy-6-hydroxymethyl-7,8-dihydropteridine + 4-Aminobenzoate -> Dihydropteroate + Water in the cytosol. dihydropteroate synthase (EC 2.5.1.15), encoded by (WP_000764731.1 or BD19_RS06935) or WP_000445245.1.
- ATP + Dihydropteroate + L-glutamate -> ADP + 7,8-Dihydrofolate + proton + hydrogenphosphate in the cytosol. dihydrofolate synthase (EC 6.3.2.12), encoded by 868142.3.2276_11_19.peg.
- 7,8-Dihydrofolate + Nicotinamide adenine dinucleotide phosphate <-> Folate + Nicotinamide adenine dinucleotide phosphate - reduced in the cytosol. dihydrofolate reductase (EC 1.5.1.3), encoded by BD19_RS15880 or (WP_000624375.1 or BD19_RS23340).
- 7,8-Dihydrofolate + proton + Nicotinamide adenine dinucleotide phosphate - reduced <-> Nicotinamide adenine dinucleotide phosphate + 5,6,7,8-Tetrahydrofolate in the cytosol. Dihydrofolate Reductase (EC 1.5.1.3), encoded by 868142.3.88_12.peg.
- 5-formyltetrahydrofolate(2-) + L-glutamate <-> proton + N-Formyl-L-glutamate + 5,6,7,8-Tetrahydrofolate in the cytosol. 5-Formyltetrahydrofolate:L-glutamate N-formiminotransferase, encoded by WP_000004454.1 or BD19_RS06420.
- ATP + L-glutamate + 5,6,7,8-Tetrahydrofolate -> ADP + proton + hydrogenphosphate + Tetrahydrofolyl-[Glu](2) in the cytosol. TetrahydrofolateL-glutamate gamma-ligase (ADP-forming) (EC 6.3.2.17), encoded by 868142.3.2276_11_19.peg.
- 5-Formiminotetrahydrofolate + L-glutamate <-> N-Formimidoyl-L-glutamate + proton + 5,6,7,8-Tetrahydrofolate in the cytosol. Glutamate formiminotransferase (EC 2.1.2.5) @ Glutamate formyltransferase, encoded by WP_000004454.1 or BD19_RS06420.
- Glycine + Nicotinamide adenine dinucleotide + 5,6,7,8-Tetrahydrofolate -> Carbon dioxide + 5,10-Methylenetetrahydrofolate + Nicotinamide adenine dinucleotide - reduced + Ammonium in the cytosol. Glycine Cleavage System (EC 2.1.2.10), encoded by WP_001028626.1 or BD19_RS10805.
- 5-Methyltetrahydrofolate + Nicotinamide adenine dinucleotide phosphate <-> 2 proton + 5,10-Methylenetetrahydrofolate + Nicotinamide adenine dinucleotide phosphate - reduced in the cytosol. methylenetetrahydrofolate reductase NADPH2 (EC 1.5.1.20), encoded by WP_000007514.1 or BD19_RS02830.
- 5,10-Methylenetetrahydrofolate + Nicotinamide adenine dinucleotide phosphate <-> 5,10-Methenyltetrahydrofolate + Nicotinamide adenine dinucleotide phosphate - reduced in the cytosol. Methylenetetrahydrofolate Dehydrogenase (NADP) (EC 1.5.1.5), encoded by BD19_RS21140 and BD19_RS21140.
- 5-formyltetrahydrofolate(2-) + proton <-> Water + 5,10-Methenyltetrahydrofolate in the cytosol. aminomethyltransferase, encoded by WP_001028626.1 or BD19_RS10805.
- Water + 5,10-Methenyltetrahydrofolate <-> 10-Formyltetrahydrofolate + proton in the cytosol. Methenyltetrahydrofolate Cyclohydrolase (EC 3.5.4.9), encoded by BD19_RS21140 and BD19_RS21140.
- 10-Formyltetrahydrofolate + ATP + 4 L-glutamate -> 10-formyltetrahydrofolate-[Glu](5) + ADP + 3 Water + proton + hydrogenphosphate in the cytosol. Folylpolyglutamate Synthetase (10Fthf) (EC 6.3.2.17), encoded by BD19_RS11575 and BD19_RS11575.
- 10-Formyltetrahydrofolate + Water -> Formate + proton + 5,6,7,8-Tetrahydrofolate in the cytosol. formyltetrahydrofolate deformylase (EC 3.5.1.10), encoded by WP_000555849.1 or BD19_RS17440.
- N2-Formyl-N1-(5-phospho-D-ribosyl)glycinamide + 2 proton + 5,6,7,8-Tetrahydrofolate <-> N1-(5-Phospho-D-ribosyl)glycinamide + Water + 5,10-Methenyltetrahydrofolate in the cytosol. rxn03005, encoded by BD19_RS10805 or WP_001028626.1.
- 2-Amino-4-hydroxy-6-hydroxymethyl-7,8-dihydropteridine diphosphate + 4-Aminobenzoate -> Dihydropteroate + Diphosphate in the cytosol. dihydropteroate synthase (EC 2.5.1.15), encoded by 868142.3.3302.peg.
- 7,8-dihydroneopterin 3-triphosphate(4-) + 3 Water -> Dihydroneopterin + 2 proton + 3 hydrogenphosphate in the cytosol. alkaline phosphatase (Dihydroneopterin) (EC 3.1.3.1), encoded by WP_000814404.1 or BD19_RS21855.
- Dihydroneopterin -> 2-Amino-4-hydroxy-6-hydroxymethyl-7,8-dihydropteridine + glycolaldehyde in the cytosol. dihydroneopterin aldolase (EC 4.1.2.25), encoded by 868142.3.3186_7.peg.
- 2-Amino-4-hydroxy-6-hydroxymethyl-7,8-dihydropteridine + ATP -> 2-Amino-4-hydroxy-6-hydroxymethyl-7,8-dihydropteridine diphosphate + AMP + proton in the cytosol. 2-amino-4-hydroxy-6-hydroxymethyldihydropteridine diphosphokinase (EC 2.7.6.3), encoded by 868142.3.193.peg.
- meso-2,6-Diaminoheptanedioate + Water + Nicotinamide adenine dinucleotide phosphate <-> proton + L-2-Amino-6-oxopimelate + Nicotinamide adenine dinucleotide phosphate - reduced + Ammonium in the cytosol. Meso-diaminopimelate D-dehydrogenase (EC 1.4.1.16), encoded by 868142.3.2826.peg.
- 7,8-dihydroneopterin 3-triphosphate(4-) + Water -> Dihydroneopterin monophosphate + proton + Diphosphate in the cytosol. Dihydroneopterin triphosphate pyrophosphatase (EC 3.6.1.-), no gene assigned.
- Dihydroneopterin monophosphate + Water -> Dihydroneopterin + hydrogenphosphate in the cytosol. Dihydroneopterin monophosphate dephosphorylase (EC 3.6.1.-), no gene assigned.
- 5-formyltetrahydrofolate(2-) + ATP -> ADP + 5,10-Methenyltetrahydrofolate + hydrogenphosphate in the cytosol. 5-Formethyltetrahydrofolate Cyclo-Ligase (EC 6.3.3.2), encoded by BD19_RS08800 or WP_000192755.1.
- GTP + Water -> Formamidopyrimidine nucleoside triphosphate in the cytosol. GTP 7, 8-8, 9-Dihydrolase (EC 3.5.4.16), encoded by BD19_RS12350 or (BD19_RS04305 or WP_001065680.1).
- Formamidopyrimidine nucleoside triphosphate + Water -> 2,5-Diaminopyrimidine nucleoside triphosphate + Formate + proton in the cytosol. Formamidopyrimidine Nucleoside Triphosphate 7, 8-8, 9-Dihydrolase (EC 3.5.4.16), encoded by BD19_RS12350 or (WP_001065680.1 or BD19_RS04305).
- 2,5-Diaminopyrimidine nucleoside triphosphate -> 2,5-Diamino-6-(5-triphosphoryl-3,4-trihydroxy-2-oxopentyl)- amino-4-oxopyrimidine in the cytosol. GTP 7, 8-8, 9-Dihydrolase (EC 3.5.4.16), encoded by BD19_RS12350 or (BD19_RS04305 or WP_001065680.1).
- 7,8-dihydroneopterin 3-triphosphate(4-) + Water -> 2,5-Diamino-6-(5-triphosphoryl-3,4-trihydroxy-2-oxopentyl)- amino-4-oxopyrimidine in the cytosol. 2-Amino-4-Hydroxy-6- (Erythro-1, 2, 3-Trihydroxypropyl) Dihydropteridine Triphosphate 7, 8-8, 9-Dihydrolase (EC 3.5.4.16), encoded by BD19_RS12350 or (WP_001065680.1 or BD19_RS04305).

Subsystem: Folate metabolism